One subsystem of AGORA2 Bacillus wiedmannii MM3, a genome-scale metabolic model of Bacillus wiedmannii MM3, version 2.01: 3 reactions and 7 genes.

1. 4-oxalocrotonate tautomerase, EC 5.3.2.6
   2-Hydroxymuconate ⇌ 4-Oxalocrotonate  (cytosol)
   Genes: BCERE0006_RS25575 or WP_001128309.1 or WP_001121635.1 or BCERE0006_RS09585 or BCERE0006_RS15865

2. 1,2-dihydrodihydroxybenzoate dehydrogenase, EC 1.3.1.25
   cis-1,2-dihydroxycyclohexa-3,5-diene-1-carboxylate + NAD+ → Catechol + CO2 + H+ + NADH  (cytosol)
   Genes: WP_001020438.1

3. 4-carboxymuconolactone decarboxylase, EC 4.1.1.44
   2-Carboxy-2,5-dihydro-5-oxofuran-2-acetate + H+ → 5-Oxo-4,5-dihydrofuran-2-acetate + CO2  (cytosol)
   Genes: WP_000536683.1

Genes: BCERE0006_RS25575, WP_001128309.1, WP_001121635.1, BCERE0006_RS09585, BCERE0006_RS15865, WP_001020438.1, WP_000536683.1

Subsystem: Benzoate degradation